Pathway: Valine, leucine and isoleucine biosynthesis - Sulfobacillus acidophilus DSM 10332
KEGG pathway sap00290
Organism: Sulfobacillus acidophilus DSM 10332 (Prokaryotes > Bacteria > Clostridia > Sulfobacillus)
Derived from the reference map by orthology, which does not show that the pathway is active here.
Class: Metabolism > Amino acid metabolism

[Leucine biosynthesis, 2-oxoisovalerate => 2-oxoisocaproate (module M00432, complete in this genome)]
1. 3-Methyl-2-oxobutanoic acid + Acetyl-CoA => alpha-Isopropylmalate. alpha-Isopropylmalate + CoA <=> Acetyl-CoA + 3-Methyl-2-oxobutanoic acid + H2O (R01213, EC 2.3.3.13). Catalysed by 2-isopropylmalate synthase: Sulac_2967, Sulac_3147.
2. alpha-Isopropylmalate <=> (2R,3S)-3-Isopropylmalate. alpha-Isopropylmalate <=> 2-Isopropylmaleate + H2O (R03968, EC 4.2.1.33). Catalysed by 3-isopropylmalate/(R)-2-methylmalate dehydratase large subunit: Sulac_2971; 3-isopropylmalate/(R)-2-methylmalate dehydratase small subunit: Sulac_2972. Then: (2R,3S)-3-Isopropylmalate <=> 2-Isopropylmaleate + H2O (R04001, EC 4.2.1.33). Catalysed by 3-isopropylmalate/(R)-2-methylmalate dehydratase large subunit: Sulac_2971; 3-isopropylmalate/(R)-2-methylmalate dehydratase small subunit: Sulac_2972.
3. (2R,3S)-3-Isopropylmalate => 4-Methyl-2-oxopentanoate. (2R,3S)-3-Isopropylmalate + NAD+ <=> (2S)-2-Isopropyl-3-oxosuccinate + NADH + H+ (R04426, EC 1.1.1.85). Catalysed by 3-isopropylmalate dehydrogenase: Sulac_2966. Then: 4-Methyl-2-oxopentanoate + CO2 <=> (2S)-2-Isopropyl-3-oxosuccinate (R01652). Non-enzymatic.

[Valine/isoleucine biosynthesis, pyruvate => valine / 2-oxobutanoate => isoleucine (module M00019, partly present)]
1. Pyruvate => (S)-2-Acetolactate. (S)-2-Acetolactate + CO2 <=> 2 Pyruvate (R00226, EC 2.2.1.6). Catalysed by acetolactate synthase I/II/III large subunit: Sulac_2965.
2. (S)-2-Acetolactate <=> 3-Hydroxy-3-methyl-2-oxobutanoic acid (R05071, EC 1.1.1.86). Catalysed by ketol-acid reductoisomerase: Sulac_2968.
3. 3-Hydroxy-3-methyl-2-oxobutanoic acid <=> (R)-2,3-Dihydroxy-3-methylbutanoate. (R)-2,3-Dihydroxy-3-methylbutanoate + NADP+ <=> 3-Hydroxy-3-methyl-2-oxobutanoic acid + NADPH + H+ (R04440, EC 1.1.1.86). Catalysed by ketol-acid reductoisomerase: Sulac_2968.
- Alternative to steps 2-3: (S)-2-Acetolactate => (R)-2,3-Dihydroxy-3-methylbutanoate. (R)-2,3-Dihydroxy-3-methylbutanoate + NADP+ <=> (S)-2-Acetolactate + NADPH + H+ (R04439, EC 1.1.1.86). Catalysed by ketol-acid reductoisomerase: Sulac_2968.
4. (R)-2,3-Dihydroxy-3-methylbutanoate => 3-Methyl-2-oxobutanoic acid. (R)-2,3-Dihydroxy-3-methylbutanoate <=> 3-Methyl-2-oxobutanoic acid + H2O (R04441, EC 4.2.1.9). Catalysed by dihydroxy-acid dehydratase: Sulac_0251.
5. 3-Methyl-2-oxobutanoic acid => L-Valine. L-Valine + 2-Oxoglutarate <=> 3-Methyl-2-oxobutanoic acid + L-Glutamate (R01214, EC 2.6.1.42). Catalysed by branched-chain amino acid aminotransferase: Sulac_0443, Sulac_1661, Sulac_2964.
6. New starting compound: 2-Oxobutanoate => (S)-2-Aceto-2-hydroxybutanoate. Pyruvate + 2-Oxobutanoate <=> (S)-2-Aceto-2-hydroxybutanoate + CO2 (R08648, EC 2.2.1.6). Catalysed by acetolactate synthase I/II/III large subunit: Sulac_2965.
7. (S)-2-Aceto-2-hydroxybutanoate <=> (R)-3-Hydroxy-3-methyl-2-oxopentanoate (R05069, EC 1.1.1.86). Catalysed by ketol-acid reductoisomerase: Sulac_2968.
8. (R)-3-Hydroxy-3-methyl-2-oxopentanoate <=> (R)-2,3-Dihydroxy-3-methylpentanoate. (R)-2,3-Dihydroxy-3-methylpentanoate + NADP+ <=> (R)-3-Hydroxy-3-methyl-2-oxopentanoate + NADPH + H+ (R05068, EC 1.1.1.86). Catalysed by ketol-acid reductoisomerase: Sulac_2968.
9. (R)-2,3-Dihydroxy-3-methylpentanoate => (S)-3-Methyl-2-oxopentanoic acid. (R)-2,3-Dihydroxy-3-methylpentanoate <=> (S)-3-Methyl-2-oxopentanoic acid + H2O (R05070, EC 4.2.1.9). Catalysed by dihydroxy-acid dehydratase: Sulac_0251.
10. (S)-3-Methyl-2-oxopentanoic acid => L-Isoleucine. L-Isoleucine + 2-Oxoglutarate <=> (S)-3-Methyl-2-oxopentanoic acid + L-Glutamate (R02199, EC 2.6.1.42). Catalysed by branched-chain amino acid aminotransferase: Sulac_0443, Sulac_1661, Sulac_2964.

[Isoleucine biosynthesis, pyruvate => 2-oxobutanoate (module M00535, partly present)]
1. Pyruvate => (R)-2-Methylmalate. Reaction R07399. No gene is listed for this step.
2. (R)-2-Methylmalate => 2-Methylmaleate. (R)-2-Methylmalate <=> 2-Methylmaleate + H2O (R03896, EC 4.2.1.35). Catalysed by 3-isopropylmalate/(R)-2-methylmalate dehydratase large subunit: Sulac_2971; 3-isopropylmalate/(R)-2-methylmalate dehydratase small subunit: Sulac_2972.
3. 2-Methylmaleate => D-erythro-3-Methylmalate. 2-Methylmaleate + H2O <=> D-erythro-3-Methylmalate (R03898, EC 4.2.1.35). Catalysed by 3-isopropylmalate/(R)-2-methylmalate dehydratase large subunit: Sulac_2971; 3-isopropylmalate/(R)-2-methylmalate dehydratase small subunit: Sulac_2972.
4. D-erythro-3-Methylmalate => 2-Oxobutanoate. 2-Oxobutanoate + CO2 + NADH + H+ <=> D-erythro-3-Methylmalate + NAD+ (R00994, EC 1.1.1.85). Catalysed by 3-isopropylmalate dehydrogenase: Sulac_2966.

[Further reactions]
- L-Threonine => 2-Oxobutanoate. L-Threonine <=> 2-Oxobutanoate + Ammonia (R00996, EC 4.3.1.19). Catalysed by threonine dehydratase: Sulac_0167.
- 3-Methyl-2-oxobutanoic acid => L-Valine. L-Valine + H2O + NAD+ <=> 3-Methyl-2-oxobutanoic acid + Ammonia + NADH + H+ (R01434, EC 1.4.1.9). Catalysed by leucine dehydrogenase: Sulac_1639.
- (S)-3-Methyl-2-oxopentanoic acid => L-Isoleucine. L-Isoleucine + NAD+ + H2O <=> (S)-3-Methyl-2-oxopentanoic acid + Ammonia + NADH + H+ (R02196, EC 1.4.1.9). Catalysed by leucine dehydrogenase: Sulac_1639.
- L-Leucine <=> 4-Methyl-2-oxopentanoate. L-Leucine + H2O + NAD+ <=> 4-Methyl-2-oxopentanoate + Ammonia + NADH + H+ (R01088, EC 1.4.1.9). Catalysed by leucine dehydrogenase: Sulac_1639.
- L-Leucine <=> 4-Methyl-2-oxopentanoate. L-Leucine + 2-Oxoglutarate <=> 4-Methyl-2-oxopentanoate + L-Glutamate (R01090, EC 2.6.1.42). Catalysed by branched-chain amino acid aminotransferase: Sulac_0443, Sulac_1661, Sulac_2964.

[Modules complete in this genome]
- Leucine biosynthesis, 2-oxoisovalerate => 2-oxoisocaproate (M00432)
